One subsystem of AGORA2 Campylobacter jejuni subsp jejuni ICDCCJ07002, a genome-scale metabolic model of Campylobacter jejuni subsp jejuni ICDCCJ07002, version 2.01: 11 reactions and 15 genes.

reaction | equation | compartment | EC | gene rule | PMID
adenylsuccinate lyase | N6-(1,2-Dicarboxyethyl)-AMP ⇌ AMP + Fumarate | cytosol | 4.3.2.2 | (H840_RS04275 or WP_002869130.1 or WP_002853069.1 or H840_RS02915 or WP_002854035.1) or (H840_RS02915 or WP_002853069.1 or WP_002854035.1 or H840_RS04275 or WP_002869130.1) | -
adenylosuccinate lyase | (S)-2-[5-Amino-1-(5-phospho-D-ribosyl)imidazole-4-carboxamido]succinate ⇌ 5-Amino-1-(5-Phospho-D-ribosyl)imidazole-4-carboxamide + Fumarate | cytosol | 4.3.2.2 | (WP_002869130.1 or H840_RS04275 or WP_002854035.1 or H840_RS02915 or WP_002853069.1) or (H840_RS02915 or WP_002853069.1 or WP_002854035.1 or H840_RS04275 or WP_002869130.1) | -
Phosphoribosylaminoimidazolecarboxamide Formyltransferase | 10-Formyltetrahydrofolate + 5-Amino-1-(5-Phospho-D-ribosyl)imidazole-4-carboxamide ⇌ 5-Formamido-1-(5-phospho-D-ribosyl)imidazole-4-carboxamide + 5,6,7,8-Tetrahydrofolate | cytosol | 2.1.2.3 | 1295394.3.202_12.peg | -
IMP Cyclohydrolase | H2O + IMP ⇌ 5-Formamido-1-(5-phospho-D-ribosyl)imidazole-4-carboxamide | cytosol | 2.1.2.3, 3.5.4.10 | 1295394.3.202_12.peg | -
Glutamine Phosphoribosyldiphosphate Amidotransferase | L-glutamine + H2O + 5-Phospho-alpha-D-ribose 1-diphosphate → L-glutamate + Diphosphate + 5-Phospho-beta-D-ribosylamine | cytosol | 2.4.2.14 | 1295394.3.1139.peg | -
phosphoribosylglycinamide synthetase | ATP + Glycine + 5-Phospho-beta-D-ribosylamine → ADP + N1-(5-Phospho-D-ribosyl)glycinamide + H+ + phosphate | cytosol | 6.3.4.13 | 1295394.3.492.peg | -
phosphoribosylglycinamide formyltransferase, irreversible | 10-Formyltetrahydrofolate + N1-(5-Phospho-D-ribosyl)glycinamide → N2-Formyl-N1-(5-phospho-D-ribosyl)glycinamide + H+ + 5,6,7,8-Tetrahydrofolate | cytosol | 2.1.2.2 | 1295394.3.1130_3.peg | -
Phosphoribosylformylglycinamidine Synthase | ATP + N2-Formyl-N1-(5-phospho-D-ribosyl)glycinamide + L-glutamine + H2O → ADP + 2-(Formamido)-N1-(5-phospho-D-ribosyl)acetamidine + L-glutamate + H+ + phosphate | cytosol | 6.3.5.3 | 1295394.3.1635_6.peg or 1295394.3.1636_7.peg or 1295394.3.204_5.peg | -
phosphoribosylaminoimidazole synthase | ATP + 2-(Formamido)-N1-(5-phospho-D-ribosyl)acetamidine → ADP + 5-amino-1-(5-phospho-D-ribosyl)imidazole + 2 H+ + phosphate | cytosol | 6.3.3.1 | 1295394.3.752_8.peg | -
Phosphoribosylaminoimidazole carboxylase | 5-amino-1-(5-phospho-D-ribosyl)imidazole + ATP + Bicarbonate → 5-amino-1-(5-phospho-D-ribosyl)imidazole-4-carboxylate + ADP + H+ + phosphate | cytosol | 4.1.1.21 | 1295394.3.1454_22.peg | -
phosphoribosylaminoimidazolesuccinocarboxamide synthase | 5-amino-1-(5-phospho-D-ribosyl)imidazole-4-carboxylate + L-aspartate + ATP → (S)-2-[5-Amino-1-(5-phospho-D-ribosyl)imidazole-4-carboxamido]succinate + ADP + H+ + phosphate | cytosol | 6.3.2.6 | 1295394.3.1637_10.peg | -

Genes: H840_RS04275, WP_002869130.1, WP_002853069.1, H840_RS02915, WP_002854035.1, 1295394.3.202_12.peg, 1295394.3.1454_22.peg, 1295394.3.1130_3.peg, 1295394.3.1139.peg, 1295394.3.492.peg, 1295394.3.752_8.peg, 1295394.3.1637_10.peg, 1295394.3.1635_6.peg, 1295394.3.1636_7.peg, 1295394.3.204_5.peg

Subsystem: Purine synthesis